Fatty acid oxidation in Acinetobacter baumannii AB TG19617
Subsystem of AGORA2 Acinetobacter baumannii AB TG19617, a genome-scale metabolic model of Acinetobacter baumannii AB TG19617, version 2.01. It holds 8 reactions and 11 genes.

- Acetyl-CoA + Butanoyl-CoA <-> 3-Oxohexanoyl-CoA + CoA in the cytosol. acetyl-CoA C-acyltransferase (butanoyl-CoA) (r) (EC 2.3.1.16), encoded by (B770_RS0101380 or B770_RS0117130 or B770_RS0103400 or B770_RS0109940 or B770_RS0117085) or (B770_RS0109940 or B770_RS0103400 or B770_RS0102135 or B770_RS0117130 or B770_RS0101935 or B770_RS0101380 or B770_RS0117085 or B770_RS0106330). MetaNetX MNXR343.
- Acetyl-CoA + Hexanoyl-CoA (n-C6:0CoA) <-> 3-Oxooctanoyl-CoA + CoA in the cytosol. acetyl-CoA C-acyltransferase (hexanoyl-CoA) (r) (EC 2.3.1.16), encoded by B770_RS0103400 or B770_RS0109940 or B770_RS0117130 or B770_RS0117085 or B770_RS0101380. MetaNetX MNXR344.
- Acetyl-CoA + Octanoyl-CoA (n-C8:0CoA) <-> 3-Oxodecanoyl-CoA + CoA in the cytosol. acetyl-CoA C-acyltransferase (octanoyl-CoA) (r) (EC 2.3.1.16), encoded by B770_RS0101380 or B770_RS0117130 or B770_RS0103400 or B770_RS0109940 or B770_RS0117085. MetaNetX MNXR345.
- Acetyl-CoA + Decanoyl-CoA (n-C10:0CoA) <-> 3-Oxododecanoyl-CoA + CoA in the cytosol. acetyl-CoA C-acyltransferase (decanoyl-CoA) (r) (EC 2.3.1.16), encoded by B770_RS0117130 or B770_RS0103400 or B770_RS0109940 or B770_RS0117085 or B770_RS0101380. MetaNetX MNXR346.
- Acetyl-CoA + Dodecanoyl-CoA (n-C12:0CoA) <-> 3-Oxotetradecanoyl-CoA + CoA in the cytosol. acetyl-CoA C-acyltransferase (dodecanoyl-CoA) (r) (EC 2.3.1.16), encoded by B770_RS0103400 or B770_RS0109940 or B770_RS0117130 or B770_RS0117085 or B770_RS0101380. MetaNetX MNXR347.
- Acetyl-CoA + Tetradecanoyl-CoA (n-C14:0CoA) <-> 3-oxopalmitoyl-CoA(4-) + CoA in the cytosol. acetyl-CoA C-acyltransferase (tetradecanoyl-CoA) (r) (EC 2.3.1.16), encoded by B770_RS0117085 or B770_RS0109940 or B770_RS0103400 or B770_RS0117130 or B770_RS0101380. MetaNetX MNXR348.
- acyl carrier protein + Acetyl-CoA <-> Acetyl-ACP + CoA in the cytosol. Acetyl Coenzyme A Acp Transacylase (EC 2.3.1.38), encoded by B770_RS0107375 and unknown gene. MetaNetX MNXR35617.
- acyl carrier protein + Malonyl-CoA <-> CoA + Malonyl-[acyl-carrier protein] in the cytosol. Malonyl Coenzyme A-Acp Transacylase (EC 2.3.1.85), encoded by B770_RS0113400 or B770_RS0105950. MetaNetX MNXR35619.